One subsystem of target_model_Cluster15_nrps (kaist-sbml/gem), a genome-scale metabolic model of an organism or community that the file does not name: 4 reactions and 3 genes.

reaction | equation | compartment | EC | gene rule | PMID
Deoxyribokinase | ADP + H+ + 2-Deoxy-D-ribose 5-phosphate ⇌ ATP + Deoxyribose | cytoplasm | - | XNR_RS24005 | -
sedoheptulose-7-phosphate:D-glyceraldehyde-3-phosphate glycolaldehyde transferase | Sedoheptulose 7-phosphate + D-glyceraldehyde 3-phosphate ⇌ D-Xylulose 5-phosphate + D-ribose 5-phosphate | cytoplasm | - | XNR_RS01205 or XNR_RS01200 | -
ATP:D-ribose 5-phosphotransferase | ADP + D-ribose 5-phosphate + H+ ⇌ ATP + D-Ribose | cytoplasm | - | XNR_RS24005 | -
beta-D-Fructose 6-phosphate:D-glyceraldehyde-3-phosphate glycolaldehyde transferase | D-Erythrose 4-phosphate + D-Xylulose 5-phosphate ⇌ D-glyceraldehyde 3-phosphate + beta-D-fructofuranose 6-phosphate(2-) | cytoplasm | - | XNR_RS01205 or XNR_RS01200 | -

Subsystem: Pentose phosphate pathway